ecModel (SysBioChalmers/EnzymeConstrained_humanModels): Heparan sulfate degradation
Organism: Homo sapiens
29 reactions and 13 genes.
The model file names no subsystems; reactions are grouped by the subsystem or pathway that their identifiers have in BiGG, VMH, KEGG or MetaCyc, so a group may be only a fragment of its pathway.

1. HMR_7236
   H2O + heparan sulfate, degradation product 10 => heparan sulfate, degradation product 11 + sulfate  (lysosome)
   Genes: KL or GUSB

2. (No1)
   H2O [lysosome] + heparan sulfate, degradation product 11 [lysosome] + 0.000180766 prot_P15586 [extracellular] => heparan sulfate, degradation product 12 [lysosome] + sulfate [lysosome]
   Genes: GNS

3. (No1)
   H2O [lysosome] + heparan sulfate, degradation product 12 [lysosome] + 7.01459e-10 prot_P51688 [extracellular] => heparan sulfate, degradation product 13 [lysosome] + sulfate [lysosome]
   Genes: SGSH

4. (No1)
   acetyl-CoA [cytosol] + heparan sulfate, degradation product 13 [lysosome] + 1.19795e-05 prot_Q68CP4 [extracellular] => CoA [cytosol] + heparan sulfate, degradation product 14 [lysosome]
   Genes: HGSNAT

5. (No1)
   H2O [lysosome] + heparan sulfate, degradation product 14 [lysosome] + 5.25597e-05 prot_P54802 [extracellular] => heparan sulfate, degradation product 15 [lysosome] + N-acetylglucosamine [lysosome]
   Genes: NAGLU

6. (No1)
   H2O [lysosome] + heparan sulfate, degradation product 15 [lysosome] + 1.25691e-06 prot_P22304 [extracellular] => heparan sulfate, degradation product 16 [lysosome] + sulfate [lysosome]
   Genes: IDS

7. (No1)
   H2O [lysosome] + heparan sulfate, degradation product 16 [lysosome] + 0.000334672 prot_P35475 [extracellular] => heparan sulfate, degradation product 17 [lysosome] + L-iduronic acid [lysosome]
   Genes: IDUA

8. HMR_7243
   H2O + heparan sulfate, degradation product 17 => heparan sulfate, degradation product 18 + sulfate  (lysosome)

9. (No1)
   H2O [lysosome] + heparan sulfate, degradation product 18 [lysosome] + 7.01459e-10 prot_P51688 [extracellular] => heparan sulfate, degradation product 19 [lysosome] + sulfate [lysosome]
   Genes: SGSH

10. (No1)
   acetyl-CoA [cytosol] + heparan sulfate, degradation product 19 [lysosome] + 1.19795e-05 prot_Q68CP4 [extracellular] => CoA [cytosol] + heparan sulfate, degradation product 20 [lysosome]
   Genes: HGSNAT

11. (No1)
   H2O [lysosome] + heparan sulfate, degradation product 20 [lysosome] + 5.25597e-05 prot_P54802 [extracellular] => heparan sulfate, degradation product 21 [lysosome] + N-acetylglucosamine [lysosome]
   Genes: NAGLU

12. (No1)
   H2O [lysosome] + heparan sulfate, degradation product 21 [lysosome] + 1.25691e-06 prot_P22304 [extracellular] => heparan sulfate, degradation product 22 [lysosome] + sulfate [lysosome]
   Genes: IDS

13. (No1)
   H2O [lysosome] + heparan sulfate, degradation product 22 [lysosome] + 0.000334672 prot_P35475 [extracellular] => heparan sulfate, degradation product 23 [lysosome] + L-iduronic acid [lysosome]
   Genes: IDUA

14. HMR_7249
   H2O + heparan sulfate, degradation product 23 => heparan sulfate, degradation product 24 + sulfate  (lysosome)

15. (No1)
   H2O [lysosome] + heparan sulfate, degradation product 24 [lysosome] + 5.25597e-05 prot_P54802 [extracellular] => heparan sulfate, degradation product 25 [lysosome] + N-acetylglucosamine [lysosome]
   Genes: NAGLU

16. (arm)
   H2O + heparan sulfate proteoglycan => pmet_HMR_7225  (lysosome)
   Genes: HPSE2 or HPSE

17. (No1)
   H2O [lysosome] + heparan sulfate, free chain [lysosome] + 0.000180766 prot_P15586 [extracellular] => heparan sulfate, degradation product 1 [lysosome] + sulfate [lysosome]
   Genes: GNS

18. (No1)
   H2O [lysosome] + heparan sulfate, degradation product 1 [lysosome] + 7.01459e-10 prot_P51688 [extracellular] => heparan sulfate, degradation product 2 [lysosome] + sulfate [lysosome]
   Genes: SGSH

19. (No1)
   acetyl-CoA [cytosol] + heparan sulfate, degradation product 2 [lysosome] + 1.19795e-05 prot_Q68CP4 [extracellular] => CoA [cytosol] + heparan sulfate, degradation product 3 [lysosome]
   Genes: HGSNAT

20. (No1)
   H2O [lysosome] + heparan sulfate, degradation product 3 [lysosome] + 5.25597e-05 prot_P54802 [extracellular] => heparan sulfate, degradation product 4 [lysosome] + N-acetylglucosamine [lysosome]
   Genes: NAGLU

21. (No1)
   H2O [lysosome] + heparan sulfate, degradation product 4 [lysosome] + 0.000334672 prot_P35475 [extracellular] => heparan sulfate, degradation product 5 [lysosome] + L-iduronic acid [lysosome]
   Genes: IDUA

22. (No1)
   H2O [lysosome] + heparan sulfate, degradation product 5 [lysosome] + 0.000180766 prot_P15586 [extracellular] => heparan sulfate, degradation product 6 [lysosome] + sulfate [lysosome]
   Genes: GNS

23. (No1)
   H2O [lysosome] + heparan sulfate, degradation product 6 [lysosome] + 7.01459e-10 prot_P51688 [extracellular] => heparan sulfate, degradation product 7 [lysosome] + sulfate [lysosome]
   Genes: SGSH

24. (No1)
   acetyl-CoA [cytosol] + heparan sulfate, degradation product 7 [lysosome] + 1.19795e-05 prot_Q68CP4 [extracellular] => CoA [cytosol] + heparan sulfate, degradation product 8 [lysosome]
   Genes: HGSNAT

25. (No1)
   H2O [lysosome] + heparan sulfate, degradation product 8 [lysosome] + 5.25597e-05 prot_P54802 [extracellular] => heparan sulfate, degradation product 9 [lysosome] + N-acetylglucosamine [lysosome]
   Genes: NAGLU

26. (arm)
   H2O + heparan sulfate, degradation product 9 => pmet_HMR_7235  (lysosome)
   Genes: KL or GUSB

27. (arm)
   H2O + hyaluronate => pmet_HMR_7571  (lysosome)
   Genes: KL or GUSB

28. (arm)
   H2O + hyaluronan degradation product 1 => pmet_HMR_7572  (lysosome)
   Genes: HEXB or HEXD or HEXA

29. (No1)
   2 H2O [lysosome] + hyaluronan biosynthesis, precursor 1 [lysosome] + 1.00644e-06 prot_P08236 [extracellular] => glucuronate [lysosome] + N-acetylglucosamine [lysosome]
   Genes: GUSB